One subsystem of ICLAU Benito-Vaquerizo (cobra) (asuazos/Tesis_DIB), a genome-scale metabolic model of an organism or community that the file does not name: 5 reactions and 9 genes.
The model file names no subsystems; reactions are grouped by the subsystem or pathway that their identifiers have in BiGG, VMH, KEGG or MetaCyc, so a group may be only a fragment of its pathway.

1. myo-Inositol:NAD+ 2-oxidoreductase, EC 1.1.1.18
   L-Inositol + NAD+ <-> H+ + NADH + 2-Inosose  (cytosol_auto)
   Genes: CAETHG_RS06285

2. dTTP:alpha-D-glucose-1-phosphate thymidylyltransferase, EC 2.7.7.24
   Glucose-1-phosphate + TTP <-> diphosphate(4-) + dTDPglucose  (cytosol_auto)
   Genes: CAETHG_RS12970 or CAETHG_RS12870

3. dTDPglucose 4,6-hydro-lyase, EC 4.2.1.46
   dTDPglucose -> H2O + dTDP-4-oxo-6-deoxy-D-glucose  (cytosol_auto)
   Genes: CAETHG_RS12865 or CAETHG_RS12965

4. dTDP-4-dehydro-6-deoxy-D-glucose 3,5-epimerase, EC 5.1.3.13
   dTDP-4-oxo-6-deoxy-D-glucose <-> dTDP-4-oxo-L-rhamnose  (cytosol_auto)
   Genes: CAETHG_RS12980 or CAETHG_RS12880

5. dTDP-6-deoxy-L-mannose:NADP+ 4-oxidoreductase, EC 1.1.1.133
   NADP+ + dTDP-rhamnose <-> H+ + NADPH + dTDP-4-oxo-L-rhamnose  (cytosol_auto)
   Genes: CAETHG_RS12975 or CAETHG_RS12875

Subsystem: Streptomycin biosynthesis